S11_minglc_871_04-11-2021 (andreas-wagner-uzh/community-assembly-2022): Valine, leucine and isoleucine biosynthesis
Organism: an organism or community that the file does not name
3 reactions.
The model file names no subsystems; reactions are grouped by the subsystem or pathway that their identifiers have in BiGG, VMH, KEGG or MetaCyc, so a group may be only a fragment of its pathway.

1. rxn02751
   H2O + Citraconate -> D-erythro-3-Methylmalate  (cytosol)

2. (S)-2-Aceto-2-hydroxybutanoate:NADP+ oxidoreductase (isomerizing)
   2ahbut <-> (R)-3-Hydroxy-3-methyl-2-oxopentanoate  (cytosol)

3. (R)-2,3-Dihydroxy-3-methylpentanoate:NADP+ oxidoreductase
   NADP + 23dhmp <-> NADPH + H+ + (R)-3-Hydroxy-3-methyl-2-oxopentanoate  (cytosol)